AGORA2 Shigella flexneri K 227: Glycolysis/gluconeogenesis
Organism: Shigella flexneri K 227
33 reactions and 37 genes.

1. 6-phospho-beta-glucosidase (6PHBG), EC 3.2.1.86
   H2O + Salicin 6-phosphate => 2-(Hydroxymethyl)phenol + D-Glucose 6-phosphate  (cytosol)
   Genes: SFK227_RS17635 or SFK227_RS21530
   MetaNetX MNXR68225

2. alpha-D-Glucose 6-phosphate ketol-isomerase (G6PI), EC 5.3.1.9
   D-Glucose 6-phosphate <=> beta-D-glucose 6-phosphate  (cytosol)
   Genes: SFK227_RS19325
   MetaNetX MNXR69084

3. beta-D-Glucose 6-phosphate ketol-isomerase (G6PI3), EC 5.3.1.9
   beta-D-glucose 6-phosphate <=> D-Fructose 6-phosphate  (cytosol)
   Genes: SFK227_RS19325
   MetaNetX MNXR82946

4. Phosphofructokinase (PFK), EC 2.7.1.11
   ATP + D-Fructose 6-phosphate => ADP + D-Fructose 1,6-bisphosphate + H+  (cytosol)
   Genes: 766147.3.1822_23.peg or 766147.3.4102_22.peg
   MetaNetX MNXR102507

5. Fructose-Bisphosphate Aldolase (FBA), EC 4.1.2.13
   D-Fructose 1,6-bisphosphate <=> Dihydroxyacetone phosphate + Glyceraldehyde 3-phosphate  (cytosol)
   Genes: 766147.3.2597_4.peg or 766147.3.3662_5.peg
   Rhea 14732; KEGG R01068; MetaNetX MNXR99459

6. Triose-Phosphate Isomerase (TPI), EC 5.3.1.1
   Dihydroxyacetone phosphate <=> Glyceraldehyde 3-phosphate  (cytosol)
   Genes: 766147.3.4099_45.peg
   KEGG R01015; MetaNetX MNXR104918

7. Glyceraldehyde-3-Phosphate Dehydrogenase (GAPD), EC 1.2.1.12, 1.2.1.59
   Glyceraldehyde 3-phosphate + NAD+ + phosphate <=> 3-Phospho-D-glyceroyl phosphate + H+ + NADH  (cytosol)
   Genes: 766147.3.1582_11.peg or 766147.3.1762_11.peg or 766147.3.1763_11.peg
   Rhea 10303; KEGG R01061; MetaNetX MNXR100040

8. Acylphosphatase (ACYP), EC 3.6.1.7
   3-Phospho-D-glyceroyl phosphate + H2O => 3-Phospho-D-glycerate + H+ + phosphate  (cytosol)
   Genes: SFK227_RS05680
   KEGG R01515; MetaNetX MNXR95410

9. Phosphoglycerate Kinase (PGK), EC 2.7.2.3
   3-Phospho-D-glycerate + ATP <=> 3-Phospho-D-glyceroyl phosphate + ADP  (cytosol)
   Genes: 766147.3.3663_30.peg
   Rhea 14804; KEGG R01512; MetaNetX MNXR102538

10. Phosphoglycerate Mutase (PGM), EC 5.4.2.1, 5.4.2.11, 5.4.2.12
   D-Glycerate 2-phosphate <=> 3-Phospho-D-glycerate  (cytosol)
   Genes: 766147.3.414_33.peg or 766147.3.5228_33.peg
   Rhea 15904; KEGG R01518; MetaNetX MNXR102547

11. Fructose-Bisphosphatase (FBP), EC 3.1.3.11
   D-Fructose 1,6-bisphosphate + H2O => D-Fructose 6-phosphate + phosphate  (cytosol)
   Genes: 766147.3.3673_10.peg or 766147.3.4093_10.peg or 766147.3.5065_8.peg
   MetaNetX MNXR99465

12. Glucose-6-Phosphate Isomerase (PGI), EC 5.3.1.9
   D-Glucose 6-phosphate <=> D-Fructose 6-phosphate  (cytosol)
   Genes: 766147.3.3973_27.peg
   MetaNetX MNXR102535

13. phosphoglucomutase (PGMT2), EC 5.4.2.2
   beta D-Glucose 1-phosphate <=> beta-D-glucose 6-phosphate  (cytosol)
   Genes: SFK227_RS07285
   MetaNetX MNXR6562

14. Phosphoglucomutase (PGMT), EC 5.4.2.2, 5.4.2.5, 5.4.2.8
   D-Glucose 1-phosphate <=> D-Glucose 6-phosphate  (cytosol)
   Genes: SFK227_RS01835
   KEGG R08639; MetaNetX MNXR102548

15. Salicin 6 phosphate glucohydrolase (6PHBG2), EC 3.2.1.86
   H2O + Salicin 6-phosphate => 2-(Hydroxymethyl)phenol + beta-D-glucose 6-phosphate  (cytosol)
   Genes: SFK227_RS15985 or (SFK227_RS17635 or SFK227_RS21530)
   MetaNetX MNXR54928

16. Arbutin 6-phosphate glucohydrolase (AB6PGH), EC 3.2.1.86
   Arbutin 6-phosphate + H2O => D-Glucose 6-phosphate + Hydroquinone  (cytosol)
   Genes: SFK227_RS21530 or SFK227_RS17635
   MetaNetX MNXR80352

17. Arbutin 6-phosphate glucohydrolase (AB6PGH2), EC 3.2.1.86
   Arbutin 6-phosphate + H2O => beta-D-glucose 6-phosphate + Hydroquinone  (cytosol)
   Genes: SFK227_RS15985 or (SFK227_RS17635 or SFK227_RS21530)
   MetaNetX MNXR79708

18. Acetyl Coenzyme A Synthetase (ACS), EC 6.2.1.1
   Acetate + ATP + CoA => Acetyl-CoA + AMP + Diphosphate  (cytosol)
   Rhea 23179; KEGG R00235; MetaNetX MNXR95413

19. pyruvate dehydrogenase (dihydrolipoamide) reversible (PDHbr), EC 2.3.1.12
   S-Acetyldihydrolipoamide + CoA <=> Acetyl-CoA + dihydrolipoamide  (cytosol)
   Genes: SFK227_RS00550
   MetaNetX MNXR55828

20. pyruvate dehydrogenase (dihydrolipoamide dehydrogenase) (PDHc), EC 1.8.1.4
   dihydrolipoamide + NAD+ => H+ + lipoamide + NADH  (cytosol)
   Genes: SFK227_RS00555 or SFK227_RS00555
   MetaNetX MNXR55548

21. alcohol dehydrogenase (ethanol) (ALCD2x), EC 1.1.1.1, 1.1.1.71
   Ethanol + NAD+ <=> Acetaldehyde + H+ + NADH  (cytosol)
   Genes: SFK227_RS09890 or SFK227_RS06820
   Rhea 25293; KEGG R00754; MetaNetX MNXR95725

22. 6-phospho-beta-glucosidase (BGLA1), EC 3.2.1.86
   6-Phospho-beta-D-glucosyl-(1,4)-D-glucose + H2O => D-Glucose 6-phosphate + D-glucose  (cytosol)
   Genes: SFK227_RS17635 or SFK227_RS21530
   MetaNetX MNXR93692

23. aldose 1-epimerase (glucose), reversible (GALM1r), EC 5.1.3.3
   beta D-glucose <=> D-glucose  (cytosol)
   Genes: SFK227_RS02055
   MetaNetX MNXR93728

24. Hexokinase (D-Glucose:ATP) (HEX1), EC 2.7.1.1, 2.7.1.2
   ATP + D-glucose => ADP + D-Glucose 6-phosphate + H+  (cytosol)
   Genes: SFK227_RS14435
   Rhea 17828; KEGG R00299; MetaNetX MNXR100612

25. Enolase (ENO), EC 4.2.1.11
   D-Glycerate 2-phosphate <=> H2O + Phosphoenolpyruvate  (cytosol)
   Genes: 766147.3.3190_3.peg
   Rhea 10167; KEGG R00658; MetaNetX MNXR97932

26. Pyruvate Kinase (PYK), EC 2.7.1.40
   ADP + H+ + Phosphoenolpyruvate => ATP + Pyruvate  (cytosol)
   Genes: 766147.3.1882_36.peg or 766147.3.2110_36.peg
   Rhea 18160; KEGG R00200; MetaNetX MNXR103371

27. L-Lactate Dehydrogenase (LDH_L), EC 1.1.1.27
   L-lactate + NAD+ <=> H+ + NADH + Pyruvate  (cytosol)
   Genes: SFK227_RS22375
   Rhea 23447; KEGG R00703; MetaNetX MNXR101040

28. phosphoenolpyruvate synthase (PPS), EC 2.7.9.2
   ATP + H2O + Pyruvate => AMP + 2 H+ + Phosphoenolpyruvate + phosphate  (cytosol)
   Genes: SFK227_RS08955
   MetaNetX MNXR4414

29. fructose-1-phosphate kinase (FRUK), EC 2.7.1.56
   ATP + D-Fructose 1-phosphate => ADP + D-Fructose 1,6-bisphosphate + H+  (cytosol)
   Genes: unknown gene and SFK227_RS13260
   MetaNetX MNXR2301

30. Glucose-1-phosphatase, irreversible (G1PPi)
   D-Glucose 1-phosphate + H2O => D-glucose + phosphate  (cytosol)
   Genes: SFK227_RS03115

31. glucose-1-phosphate adenylyltransferase (GLGC), EC 2.7.7.27
   ATP + D-Glucose 1-phosphate + H+ => ADP alpha-D-glucoside(2-) + Diphosphate  (cytosol)
   Genes: SFK227_RS23345 and unknown gene
   MetaNetX MNXR33815

32. ATPD-glucose 6-phosphotransferase (HEXb), EC 2.7.1.1
   ATP + beta D-glucose => ADP + beta-D-glucose 6-phosphate + H+  (cytosol)
   Genes: SFK227_RS14435
   MetaNetX MNXR5673

33. Phosphofructokinase (PFK_2), EC 2.7.1.11
   ATP + D-Tagatose 6-phosphate => ADP + H+ + D-Tagatose 1,6-biphosphate  (cytosol)
   Genes: (SFK227_RS13260 and unknown gene) or SFK227_RS20030
   MetaNetX MNXR4173